One subsystem of AGORA2 Cronobacter sakazakii 701, a genome-scale metabolic model of Cronobacter sakazakii 701, version 2.01: 6 reactions and 10 genes.

- ATP + L-cysteine + 1-deoxy-D-xylulose 5-phosphate + L-tyrosine -> 4-Hydroxy-benzyl alcohol + 4-Methyl-5-(2-phosphoethyl)-thiazole + L-alanine + AMP + CO2 + H2O + H+ + Diphosphate in the cytosol. thiazole phosphate synthesis, encoded by BN129_RS22820 and unknown genes and (thiS [WP_004388106.1] or BN129_RS22815) and unknown genes.
- 4-Methyl-5-(2-hydroxyethyl)-thiazole + ATP -> 4-Methyl-5-(2-phosphoethyl)-thiazole + ADP + H+ in the cytosol. hydroxyethylthiazole kinase (EC 2.7.1.50), encoded by BN129_RS14030.
- H2O + Thiamin monophosphate -> phosphate + Thiamin in the cytosol. Thiamin Phosphatase (EC 3.1.3.1, 3.1.3.100, 3.1.3.2), encoded by otsB [WP_007850904.1].
- ATP + Thiamin -> ADP + H+ + Thiamin monophosphate in the cytosol. thiamine kinase (EC 2.7.1.89), encoded by WP_007849304.1 or BN129_RS08375.
- ATP + Thiamin monophosphate -> ADP + Thiamine diphosphate in the cytosol. thiamine-phosphate kinase (EC 2.7.4.16), encoded by BN129_RS04320.
- H2O + Thiamin -> 4-Amino-5-hydroxymethyl-2-methylpyrimidine + 4-Methyl-5-(2-hydroxyethyl)-thiazole + H+ in the cytosol. thiaminase (EC 3.5.99.2), encoded by nagB [WP_007670385.1] or BN129_RS05505.

Genes: BN129_RS14030, otsB, BN129_RS22820, thiS, BN129_RS22815, WP_007849304.1, BN129_RS08375, nagB, BN129_RS05505, BN129_RS04320

Subsystem: Thiamine metabolism